One subsystem of Path2Models BMID000000141349, a genome-scale metabolic model of Clostridium acetobutylicum DSM 1731: 6 reactions and 17 genes.
The model assigns no subsystems; reactions are grouped by the KEGG pathway of their KEGG reaction, so a group may be only a fragment of its pathway. Arrows are two-way because the pipeline did not curate directions.

- CoA + acetoacetyl-CoA(4-) <-> 2 acetyl-CoA(4-) in the intracellular. Acetyl-CoA:acetyl-CoA C-acetyltransferase (EC 2.3.1.16, 2.3.1.9), encoded by SMB_RS14730 [SMB_G2909] or SMB_RS19565 [SMB_P077]. KEGG R00238.
- H(+) + 3-(indol-3-yl)pyruvate <-> CO(2) + indole-3-acetaldehyde in the intracellular. 3-(indol-3-yl)pyruvate carboxy-lyase [(2-indol-3-yl)acetaldehyde-forming] (EC 4.1.1.43, 4.1.1.74), encoded by SMB_RS19300 [SMB_P024]. KEGG R01974.
- H2O + crotonoyl-CoA(4-) <-> (S)-3-hydroxybutanoyl-CoA(4-) in the intracellular. (S)-3-Hydroxybutanoyl-CoA hydro-lyase (EC 4.2.1.-, 4.2.1.116, 4.2.1.17, 4.2.1.55), encoded by SMB_RS13920 [SMB_G2747] or MetaCyc_GIVN_610_MONOMER or MetaCyc_GIVN_2085_MONOMER or MetaCyc_GIVN_2089_MONOMER or MetaCyc_GIVN_2813_MONOMER. KEGG R03026.
- H(+) + NADH(2-) + acetoacetyl-CoA(4-) <-> (S)-3-hydroxybutanoyl-CoA(4-) + NAD(+) in the intracellular. (S)-3-Hydroxybutanoyl-CoA:NAD+ oxidoreductase (EC 1.1.1.157, 1.1.1.211, 1.1.1.35), encoded by SMB_RS10315 [SMB_G2041] or SMB_RS13900 [SMB_G2743]. KEGG R01975.
- H2O + quinolinate(2-) <-> cis,cis-2-amino-3-(3-oxoprop-1-enyl)but-2-enedioate in the intracellular. R04293, no gene assigned. KEGG R04293.
- H2O + indole-3-acetamide <-> NH4(+) + indole-3-acetate in the intracellular. Indole-3-acetamide amidohydrolase (EC 3.5.1.4), encoded by MetaCyc_GIVN_1595_MONOMER or MetaCyc_GIVN_1697_MONOMER or MetaCyc_GIVN_1845_MONOMER or MetaCyc_GIVN_2928_MONOMER or MetaCyc_GIVN_3198_MONOMER or MetaCyc_GIVN_3470_MONOMER or MetaCyc_GIVN_3586_MONOMER. KEGG R03096.

Genes: SMB_RS14730, SMB_RS19565, SMB_RS19300, SMB_RS13920, MetaCyc_GIVN_610_MONOMER, MetaCyc_GIVN_2085_MONOMER, MetaCyc_GIVN_2089_MONOMER, MetaCyc_GIVN_2813_MONOMER, SMB_RS10315, SMB_RS13900, MetaCyc_GIVN_1595_MONOMER, MetaCyc_GIVN_1697_MONOMER, MetaCyc_GIVN_1845_MONOMER, MetaCyc_GIVN_2928_MONOMER, MetaCyc_GIVN_3198_MONOMER, MetaCyc_GIVN_3470_MONOMER, MetaCyc_GIVN_3586_MONOMER

Subsystem: Tryptophan metabolism